Cardiolipin Biosynthesis CL(i-16:0/i-16:0/23:0/25:0) (PW546328)

Organism: Mus musculus
Category: Metabolic
Propagated by homology from PW467102

Description
Cardiolipin (CL) is an important component of the inner mitochondrial membrane where it constitutes about 20% of the total lipid composition. It is essential for the optimal function of numerous enzymes that are involved in mitochondrial energy metabolism (Wikipedia). Cardiolipin biosynthesis occurs mainly in the mitochondria, but there also exists an alternative synthesis route for CDP-diacylglycerol that takes place in the endoplasmic reticulum. This second route may supplement this pathway. All membrane-localized enzymes are coloured dark green in the image. First, dihydroxyacetone phosphate (or glycerone phosphate) from glycolysis is used by the cytosolic enzyme glycerol-3-phosphate dehydrogenase [NAD(+)] to synthesize sn-glycerol 3-phosphate. Second, the mitochondrial outer membrane enzyme glycerol-3-phosphate acyltransferase esterifies an acyl-group to the sn-1 position of sn-glycerol 3-phosphate to form 1-acyl-sn-glycerol 3-phosphate (lysophosphatidic acid or LPA). Third, the enzyme 1-acyl-sn-glycerol-3-phosphate acyltransferase converts LPA into phosphatidic acid (PA or 1,2-diacyl-sn-glycerol 3-phosphate) by esterifying an acyl-group to the sn-2 position of the glycerol backbone. PA is then transferred to the inner mitochondrial membrane to continue cardiolipin synthesis. Fourth, magnesium-dependent phosphatidate cytidylyltransferase catalyzes the conversion of PA into CDP-diacylglycerol. Fifth, CDP-diacylglycerol--glycerol-3-phosphate 3-phosphatidyltransferase synthesizes phosphatidylglycerophosphate (PGP). Sixth, phosphatidylglycerophosphatase and protein-tyrosine phosphatase dephosphorylates PGP to form phosphatidylglycerol (PG). Last, cardiolipin synthase catalyzes the synthesis of cardiolipin by transferring a phosphatidyl group from a second CDP-diacylglycerol to PG. It requires a divalent metal cation cofactor.

Reactions among these elements
1. Dihydroxyacetone phosphate + NADH => Glycerol 3-phosphate + NAD; enzyme: Glycerol-3-phosphate dehydrogenase [NAD(+)], cytoplasmic (Gpd1)

Proteins
Glycerol-3-phosphate dehydrogenase [NAD(+)], cytoplasmic (Gpd1, P13707); Glycerol-3-phosphate dehydrogenase [NAD(+)], cytoplasmic (Gpd1, Q5DTS5); 1-Acyl-sn-glycerol-3-phosphate acyltransferase epsilon (Agpat5, Q9D1E8); 1-acyl-sn-glycerol-3-phosphate acyltransferase epsilon (Agpat5, Q8CGN6); Phosphatidate cytidylyltransferase 2 (Cds2, Q99L43); Phosphatidate cytidylyltransferase 2 (Cds2, Q6NSU1); CDP-diacylglycerol--glycerol-3-phosphate 3-phosphatidyltransferase, mitochondrial (Pgs1, Q8BHF7); CDP-diacylglycerol--glycerol-3-phosphate 3-phosphatidyltransferase, mitochondrial (Pgs1, Q8R4R7); Phosphatidylglycerophosphatase and protein-tyrosine phosphatase 1 (Ptpmt1, Q66GT5); Phosphatidylglycerophosphatase and protein-tyrosine phosphatase 1 (Ptpmt1, Q9D622); Glycerol-3-phosphate acyltransferase; Cardiolipin synthase

Genes in the diagram
Gpam, Crls1

Metabolites
CDP-DG(i-16:0/i-16:0); Coenzyme A; Cytidine monophosphate; Cytidine triphosphate; Dihydroxyacetone phosphate; Glycerol 3-phosphate; Hydrogen Ion; Isohexadecanoyl-CoA; NAD; NADH; PG(16:0/16:0); Phosphate; Pyrophosphate; Water